Bacillus subtilis 168 iYO844; starch-helper test configuration (mifne/co-cultivation-metabolic-atlas): Secondary transporters
Organism: Bacillus subtilis subsp. subtilis str. 168
3 reactions and 2 genes.
The model file names no subsystems; reactions are grouped by the subsystem or pathway that their identifiers have in BiGG, VMH, KEGG or MetaCyc, so a group may be only a fragment of its pathway.

- Chorismate [extracellular space] + H+ [extracellular space] <-> Chorismate [cytosol] + H+ [cytosol]. Chorismate transport inout via proton symport, no gene assigned.
- 2-Dehydro-3-deoxy-D-gluconate [extracellular space] + H+ [extracellular space] <-> 2-Dehydro-3-deoxy-D-gluconate [cytosol] + H+ [cytosol]. 2-dehydro-3-deoxy-D-gluconate transport via proton symport, reversible, encoded by kdgT [BSU22090].
- H+ [extracellular space] + D-Sorbitol [extracellular space] -> H+ [cytosol] + D-Sorbitol [cytosol]. D sorbitol transport in via proton symport, encoded by gutP [BSU06160].